One subsystem of JX_bin_13_pep (JianfengLiu1/Biohydrogen_GEMs_iMeta), a genome-scale metabolic model of an organism or community that the file does not name: 7 reactions and 5 genes.
The model file names no subsystems; reactions are grouped by the subsystem or pathway that their identifiers have in BiGG, VMH, KEGG or MetaCyc, so a group may be only a fragment of its pathway.

reaction | equation | compartment | EC | gene rule | PMID
UDP N acetylglucosamine diphosphorylase | N-Acetyl-D-glucosamine 1-phosphate + H+ + UTP ⇌ Diphosphate + UDP-N-acetyl-D-galactosamine | cytosol | 2.7.7.23 | - | -
Glutamine synthetase | ATP + L-Glutamate + Ammonium → ADP + L-Glutamine + H+ + Phosphate | cytosol | 6.3.1.2 | JX_bin_13_GM001089 | -
Glutaminase | L-Glutamine + H2O → L-Glutamate + Ammonium | cytosol | 1.4.1.13, 1.4.7.1, 3.5.1.2, 3.5.1.38, 4.3.3.6, 6.3.4.2, 6.3.5.2, 6.3.5.4, 6.3.5.5 | JX_bin_13_GM000014 or JX_bin_13_GM000070 or JX_bin_13_GM001064 | -
Glutamate dehydrogenase  NAD | L-Glutamate + H2O + Nicotinamide adenine dinucleotide ⇌ 2-Oxoglutarate + H+ + Nicotinamide adenine dinucleotide - reduced + Ammonium | cytosol | 1.4.1.2, 1.4.1.3, 1.4.1.4 | JX_bin_13_GM001173 | -
Glutamate dehydrogenase (NADP) | L-Glutamate + H2O + Nicotinamide adenine dinucleotide phosphate ⇌ 2-Oxoglutarate + H+ + Nicotinamide adenine dinucleotide phosphate - reduced + Ammonium | cytosol | 1.4.1.13, 1.4.1.3, 1.4.1.4 | JX_bin_13_GM001173 | -
Glutamate synthase  NADH2 | 2-Oxoglutarate + L-Glutamine + H+ + Nicotinamide adenine dinucleotide - reduced → 2 L-Glutamate + Nicotinamide adenine dinucleotide | cytosol | 1.4.1.14 | JX_bin_13_GM001064 | -
Glutamate synthase (NADPH) | 2-Oxoglutarate + L-Glutamine + H+ + Nicotinamide adenine dinucleotide phosphate - reduced → 2 L-Glutamate + Nicotinamide adenine dinucleotide phosphate | cytosol | 1.4.1.13 | JX_bin_13_GM001064 | -

Subsystem: Glutamate metabolism